Histidine metabolism - Methanothermobacter sp. KEPCO-1
KEGG pathway metk00340
Organism: Methanothermobacter sp. KEPCO-1 (Prokaryotes > Archaea > Methanobacteriota > Methanothermobacter)
Derived from the reference map by orthology, which does not show that the pathway is active here.
Class: Metabolism > Amino acid metabolism

## Histidine biosynthesis, PRPP => histidine (module M00026, partly present)
1) 5-Phospho-alpha-D-ribose 1-diphosphate <=> 1-(5-Phospho-D-ribosyl)-ATP. 1-(5-Phospho-D-ribosyl)-ATP + Diphosphate <=> ATP + 5-Phospho-alpha-D-ribose 1-diphosphate (R01071, EC 2.4.2.17). Catalysed by ATP phosphoribosyltransferase: FVF72_04085.
2) 1-(5-Phospho-D-ribosyl)-ATP => Phosphoribosyl-AMP. 1-(5-Phospho-D-ribosyl)-ATP + H2O <=> Phosphoribosyl-AMP + Diphosphate (R04035, EC 3.6.1.31). Catalysed by phosphoribosyl-ATP pyrophosphohydrolase: FVF72_05165.
3) Phosphoribosyl-AMP => 5-(5-Phospho-D-ribosylaminoformimino)-1-(5-phosphoribosyl)-imidazole-4-carboxamide. Phosphoribosyl-AMP + H2O <=> 5-(5-Phospho-D-ribosylaminoformimino)-1-(5-phosphoribosyl)-imidazole-4-carboxamide (R04037, EC 3.5.4.19). Catalysed by phosphoribosyl-AMP cyclohydrolase: hisI (FVF72_01075).
4) 5-(5-Phospho-D-ribosylaminoformimino)-1-(5-phosphoribosyl)-imidazole-4-carboxamide <=> N-(5'-Phospho-D-1'-ribulosylformimino)-5-amino-1-(5''-phospho-D-ribosyl)-4-imidazolecarboxamide (R04640, EC 5.3.1.16). Catalysed by phosphoribosylformimino-5-aminoimidazole carboxamide ribotide isomerase: FVF72_07330, FVF72_08220.
5) N-(5'-Phospho-D-1'-ribulosylformimino)-5-amino-1-(5''-phospho-D-ribosyl)-4-imidazolecarboxamide => D-erythro-1-(Imidazol-4-yl)glycerol 3-phosphate. N-(5'-Phospho-D-1'-ribulosylformimino)-5-amino-1-(5''-phospho-D-ribosyl)-4-imidazolecarboxamide + L-Glutamine <=> D-erythro-1-(Imidazol-4-yl)glycerol 3-phosphate + 1-(5'-Phosphoribosyl)-5-amino-4-imidazolecarboxamide + L-Glutamate (R04558, EC 4.3.2.10). Catalysed by imidazole glycerol-phosphate synthase subunit HisF: hisF (FVF72_04885); imidazole glycerol-phosphate synthase subunit HisH: hisH (FVF72_04005).
6) D-erythro-1-(Imidazol-4-yl)glycerol 3-phosphate => 3-(Imidazol-4-yl)-2-oxopropyl phosphate. D-erythro-1-(Imidazol-4-yl)glycerol 3-phosphate <=> 3-(Imidazol-4-yl)-2-oxopropyl phosphate + H2O (R03457, EC 4.2.1.19). Catalysed by imidazoleglycerol-phosphate dehydratase: hisB (FVF72_04275).
7) 3-(Imidazol-4-yl)-2-oxopropyl phosphate <=> L-Histidinol phosphate. L-Histidinol phosphate + 2-Oxoglutarate <=> 3-(Imidazol-4-yl)-2-oxopropyl phosphate + L-Glutamate (R03243, EC 2.6.1.9). Catalysed by histidinol-phosphate aminotransferase: FVF72_03680.
8) L-Histidinol phosphate => L-Histidinol. Reaction R03013. No gene is listed for this step.
9) L-Histidinol => L-Histidinal. L-Histidinol + NAD+ <=> L-Histidinal + NADH + H+ (R03012, EC 1.1.1.23). Catalysed by histidinol dehydrogenase: hisD (FVF72_01180).
10) L-Histidinal => L-Histidine. L-Histidinal + H2O + NAD+ <=> L-Histidine + NADH + H+ (R01163, EC 1.1.1.23). Catalysed by histidinol dehydrogenase: hisD.

## Compounds on the reference map, across all species
L-Glutamate; 2-Oxoglutarate; L-Aspartate; 5-Phospho-alpha-D-ribose 1-diphosphate; L-Histidine; Carnosine; Histamine; N-Formimino-L-glutamate; Urocanate; L-Histidinol; N-Formyl-L-aspartate; N-Formyl-L-glutamate; L-Histidinol phosphate; N(pi)-Methyl-L-histidine; beta-Alanyl-N(pi)-methyl-L-histidine; 3-(Imidazol-4-yl)-2-oxopropyl phosphate; L-Histidinal; 1-(5-Phospho-D-ribosyl)-ATP; Phosphoribosyl-AMP; Imidazole-4-acetate; Imidazol-5-yl-pyruvate; N-Formimino-L-aspartate; 4-Imidazolone-5-propanoate; 1-(5-Phosphoribosyl)imidazole-4-acetate; D-erythro-1-(Imidazol-4-yl)glycerol 3-phosphate; 1-(5'-Phosphoribosyl)-5-amino-4-imidazolecarboxamide; 5-(5-Phospho-D-ribosylaminoformimino)-1-(5-phosphoribosyl)-imidazole-4-carboxamide; N-(5'-Phospho-D-1'-ribulosylformimino)-5-amino-1-(5''-phospho-D-ribosyl)-4-imidazolecarboxamide; N-Methylhistamine; Imidazole-4-acetaldehyde; (1-Ribosylimidazole)-4-acetate; 4-Imidazolone-5-acetate; 4-(beta-Acetylaminoethyl)imidazole; Hydantoin-5-propionate; Imidazole lactate; Ergothioneine; Thiourocanic acid; 4-Oxoglutaramate; Hercynine; Methylimidazole acetaldehyde; Methylimidazoleacetic acid; N-Carbamyl-L-glutamate; Isoglutamine; Formylisoglutamine; Dihydrourocanate; S-(Hercyn-2-yl)-L-cysteine S-oxide; gamma-L-Glutamyl-S-(hercyn-2-yl)-L-cysteine S-oxide

## Related pathways
Pentose phosphate pathway; Purine metabolism; Alanine, aspartate and glutamate metabolism
